A KEGG organism pathway
Organism: Kurthia sp. 11kri321 (Prokaryotes > Bacteria > Bacilli > Kurthia)
The steps and any description are KEGG's general ones. This genome's genes are matched to them by orthology.

Reaction sequence 1:
Step 1: Sulfate => Adenylyl sulfate. ATP + Sulfate <=> Diphosphate + Adenylyl sulfate (R00529, EC 2.7.7.4). Catalysed by sulfate adenylyltransferase: sat (ASO14_2314).
Step 2: Adenylyl sulfate => 3'-Phosphoadenylyl sulfate. ATP + Adenylyl sulfate <=> ADP + 3'-Phosphoadenylyl sulfate (R00509, EC 2.7.1.25). Catalysed by adenylylsulfate kinase: cysC (ASO14_2313).
Step 3: 3'-Phosphoadenylyl sulfate => Sulfite. Thioredoxin + 3'-Phosphoadenylyl sulfate <=> Thioredoxin disulfide + Sulfite + Adenosine 3',5'-bisphosphate (R02021, EC 1.8.4.8). Catalysed by phosphoadenosine phosphosulfate reductase: ASO14_2315.
Step 4: Sulfite => Hydrogen sulfide. Hydrogen sulfide + 3 NADP+ + 3 H2O <=> Sulfite + 3 NADPH + 3 H+ (R00858, EC 1.8.1.2). Catalysed by sulfite reductase (NADPH) flavoprotein alpha-component: ASO14_1318; sulfite reductase (NADPH) hemoprotein beta-component: cysI (ASO14_1319).

Further reactions:
Hydrogen sulfide => L-Cysteine. O-Acetyl-L-serine + Hydrogen sulfide <=> L-Cysteine + Acetate (R00897, EC 2.5.1.47). Catalysed by cysteine synthase: cysK (ASO14_2821).

The pathway described above: Sulfur cycle - Kurthia sp. 11kri321
KEGG pathway kur01320
Class: Pathway map

Modules complete in this genome:
Cysteine biosynthesis, serine => cysteine (M00021)
Assimilatory sulfate reduction, sulfate => H2S (M00176)
